One subsystem of PST_model (zhaoxin1010/zhaoxin), a genome-scale metabolic model of an organism or community that the file does not name: 3 reactions.
The model file names no subsystems; reactions are grouped by the subsystem or pathway that their identifiers have in BiGG, VMH, KEGG or MetaCyc, so a group may be only a fragment of its pathway.

1. L-Alanine racemase, EC 5.1.1.1
   L_Alanine <=> D_Alanine  (cytosol)

2. D-Alanine:2-oxoglutarate aminotransferase
   2_Oxoglutarate + D_Alanine => D_Glutamate + Pyruvate  (cytosol)

3. D-AlanineD-Alanine ligase (ADP-forming), EC 6.3.2.4
   ATP + 2 D_Alanine => ADP + Ala_Ala + H + Phosphate  (cytosol)

Subsystem: D-Alanine metabolism